Sulfur metabolism in Salmonella enterica subsp enterica serovar Enteritidis str 648902 6 8
Subsystem of AGORA2 Salmonella enterica subsp enterica serovar Enteritidis str 648902 6 8, a genome-scale metabolic model of Salmonella enterica subsp enterica serovar Enteritidis str 648902 6 8, version 2.01. It holds 13 reactions and 21 genes.

- S-Alkyl-L-cysteine S-oxide <=> 2-aminoacrylic acid + Alkyl sulfenate in the cytosol. S-Alkyl-L-cysteine S-oxide alkyl-sulfenate-lyase, encoded by SEEE0268_RS36350 or WP_000130274.1.
- Menaquinol 8 + Phosphoadenosine phosphosulfate => 2 proton + Menaquinone 8 + adenosine 3,5-bismonophosphate(4-) + Sulfite in the cytosol. Adenosine phosphosulfate reductase (Menaquinol) (EC 1.8.4.8), encoded by 984225.3.2777_12.peg.
- alpha-D-Glucosyl-1,6-alpha-D-glucosyl-1,6-alpha-D-glucosyl-1,3-1-O- alkyl-2-O-acylglycerol + Phosphoadenosine phosphosulfate <=> 6-Sulfo-alpha-D-glucosyl-1,6-alpha-D-glucosyl-1,6-alpha-D-glucosyl- 1,3-1-O-alkyl-2-O-acylglycerol + proton + adenosine 3,5-bismonophosphate(4-) in the cytosol. 3-Phosphoadenylylsulfate:triglucosyl-1-O-alkyl-2-O-acylglycerol 6-sulfotransferase, encoded by WP_000899631.1 or WP_000460259.1.
- 5 proton + 3 Nicotinamide adenine dinucleotide phosphate - reduced + Sulfite => 3 Water + Hydrogen sulfide + 3 Nicotinamide adenine dinucleotide phosphate in the cytosol. sulfite reductase (NADPH2) (EC 1.8.1.2), encoded by 984225.3.2775_15.peg or 984225.3.2776_14.peg.
- 2 Reduced glutathione + thiosulfate(2-) <=> Oxidized glutathione + Hydrogen sulfide + Sulfite in the cytosol. Thiosulfate thiol sulfurtransferase, encoded by WP_000143859.1. MetaNetX MNXR84885.
- hydrogen cyanide + thiosulfate(2-) <=> proton + Sulfite + thiocyanate in the cytosol. Thiosulfate Sulfurtransferase (EC 2.8.1.1), encoded by SEEE0268_RS42120. MetaNetX MNXR68599.
- 2 Aryl thiol + Hydroperoxide <=> Water + alcohol + Oxidized thiol-containing reductant (R-S-S-R) in the cytosol. thiol-containing-reductant:hydroperoxide oxidoreductase, encoded by WP_001068686.1 or WP_000152297.1.
- Acetoacetate + Coenzyme M + Nicotinamide adenine dinucleotide phosphate <=> Carbon dioxide + Nicotinamide adenine dinucleotide phosphate - reduced + 2-(2-Oxopropylthio)ethanesulfonate in the cytosol. 2-mercaptoethanesulfonate,acetoacetate:NADP+ oxidoreductase, encoded by WP_000537407.1.
- Water + S-Methyl-3-phospho-1-thio-D-glycerate <=> proton + S-Methyl-1-thio-D-glycerate + hydrogenphosphate in the cytosol. S-Methyl-3-phospho-1-thio-D-glycerate phosphohydrolase, encoded by SEEE0268_RS42330 or WP_000359649.1.
- hydrogenphosphate + Sulfoacetaldehyde => Acetyl phosphate + proton + Sulfite in the cytosol. Sulfoacetaldehyde acetyltransferase (EC 2.3.3.15), encoded by WP_000132748.1 or SEEE0268_RS33015.
- ATP + GTP + Water + sulfate => 5-adenylyl sulfate(2-) + GDP + hydrogenphosphate + Diphosphate in the cytosol. Sulfate adenyltransferase (EC 2.7.7.4), encoded by SEEE0268_RS37505 and (WP_000372384.1 or SEEE0268_RS37500). MetaNetX MNXR69878.
- Water + Phosphoadenosine phosphosulfate + Reduced thioredoxin => AMP + 2 proton + hydrogenphosphate + Sulfite + Oxidized thioredoxin in the cytosol. AMP,sulfite:thioredoxin-disulfide oxidoreductase(adenosine-5-phosphosulfate-forming) (EC 1.8.4.10), encoded by unknown gene and SEEE0268_RS37445. MetaNetX MNXR81713.
- proton + Nicotinamide adenine dinucleotide phosphate - reduced + Oxidized thioredoxin <=> Nicotinamide adenine dinucleotide phosphate + Reduced thioredoxin in the cytosol. Thioredoxin reductase (EC 1.8.1.9), encoded by SEEE0268_RS40565. MetaNetX MNXR84310.

Genes: SEEE0268_RS36350, WP_000130274.1, 984225.3.2777_12.peg, WP_001068686.1, WP_000152297.1, WP_000537407.1, SEEE0268_RS42330, WP_000359649.1, SEEE0268_RS37445, WP_000132748.1, SEEE0268_RS33015, SEEE0268_RS37505, WP_000372384.1, SEEE0268_RS37500, 984225.3.2775_15.peg, 984225.3.2776_14.peg, WP_000899631.1, WP_000460259.1, SEEE0268_RS42120, SEEE0268_RS40565, WP_000143859.1